One subsystem of Path2Models BMID000000142325, a genome-scale metabolic model of Listeria monocytogenes serotype 4a (strain M7): 5 reactions and 7 genes.
The model assigns no subsystems; reactions are grouped by the KEGG pathway of their KEGG reaction, so a group may be only a fragment of its pathway. Arrows are two-way because the pipeline did not curate directions.

1. R03898, EC 4.2.1.35
   H2O + citraconate(2-) <=> D-erythro-3-methylmalate(2-)  (intracellular)
   Genes: LMM7_2077 or LMM7_2078

2. (2R,3S)-3-methylmalate:NAD+ oxidoreductase, EC 1.1.1.85, 1.1.1.n5
   NADH(2-) + CO(2) + 2-oxobutanoate <=> D-erythro-3-methylmalate(2-) + NAD(+)  (intracellular)
   Genes: LMM7_2076

3. (R)-2-Methylmalate hydro-lyase, EC 4.2.1.35
   H2O + citraconate(2-) <=> D-citramalate(2-)  (intracellular)
   Genes: LMM7_2077 or LMM7_2078

4. pyruvate:pyruvate acetaldehydetransferase (decarboxylating), EC 2.2.1.6, 4.1.3.18
   H(+) + 2 pyruvate <=> CO(2) + 2-acetyllactate  (intracellular)
   Genes: LMM7_2072 or LMM7_2073 or LMM7_2094

5. 2-Acetolactate carboxy-lyase, EC 4.1.1.5
   H(+) + 2-acetyllactate <=> CO(2) + (R)-acetoin  (intracellular)
   Genes: LMM7_2080

Genes: LMM7_2077, LMM7_2078, LMM7_2076, LMM7_2072, LMM7_2073, LMM7_2094, LMM7_2080

Subsystem: C5-Branched dibasic acid metabolism